One subsystem of Path2Models BMID000000140956, a genome-scale metabolic model of Pseudomonas mendocina (strain NK-01): 1 reaction and 2 genes.
The model assigns no subsystems; reactions are grouped by the KEGG pathway of their KEGG reaction, so a group may be only a fragment of its pathway. Arrows are two-way because the pipeline did not curate directions.

- H2O + dTDP-4-dehydro-6-deoxy-alpha-D-glucose <=> dTDP-alpha-D-glucose in the intracellular. dTDPglucose 4,6-hydro-lyase (EC 4.2.1.46), encoded by MDS_4600 or MetaCyc_GIWS_4672_MONOMER.

Genes: MDS_4600, MetaCyc_GIWS_4672_MONOMER

Subsystem: Biosynthesis of vancomycin group antibiotics